Pathway: Purine metabolism - Listeria monocytogenes serotype 4b LL195
KEGG pathway lmog00230
Organism: Listeria monocytogenes serotype 4b LL195 (Prokaryotes > Bacteria > Bacilli > Listeria)
The steps and any description are KEGG's general ones. This genome's genes are matched to them by orthology.
Class: Metabolism > Nucleotide metabolism

## De novo purine biosynthesis, PRPP + glutamine => IMP (module M00048, complete in this genome)
1) 5-Phospho-alpha-D-ribose 1-diphosphate + L-Glutamine => 5-Phosphoribosylamine. 5-Phosphoribosylamine + Diphosphate + L-Glutamate <=> L-Glutamine + 5-Phospho-alpha-D-ribose 1-diphosphate + H2O (R01072, EC 2.4.2.14). Catalysed by amidophosphoribosyltransferase: purF (BN389_17950).
2) 5-Phosphoribosylamine => 5'-Phosphoribosylglycinamide. ATP + 5-Phosphoribosylamine + Glycine <=> ADP + Orthophosphate + 5'-Phosphoribosylglycinamide (R04144, EC 6.3.4.13). Catalysed by phosphoribosylamine---glycine ligase: purD (BN389_17910).
3) 5'-Phosphoribosylglycinamide => 5'-Phosphoribosyl-N-formylglycinamide. 10-Formyltetrahydrofolate + 5'-Phosphoribosylglycinamide <=> Tetrahydrofolate + 5'-Phosphoribosyl-N-formylglycinamide (R04325, EC 2.1.2.2). Catalysed by phosphoribosylglycinamide formyltransferase 1: purN (BN389_17930).
4) 5'-Phosphoribosyl-N-formylglycinamide => 2-(Formamido)-N1-(5'-phosphoribosyl)acetamidine. ATP + 5'-Phosphoribosyl-N-formylglycinamide + L-Glutamine + H2O <=> ADP + Orthophosphate + 2-(Formamido)-N1-(5'-phosphoribosyl)acetamidine + L-Glutamate (R04463, EC 6.3.5.3). Catalysed by phosphoribosylformylglycinamidine synthase subunit PurS: yexA (BN389_17980); phosphoribosylformylglycinamidine synthase subunit PurQ / glutaminase: purQ (BN389_17970); phosphoribosylformylglycinamidine synthase subunit PurL: purL (BN389_17960).
5) 2-(Formamido)-N1-(5'-phosphoribosyl)acetamidine => Aminoimidazole ribotide. ATP + 2-(Formamido)-N1-(5'-phosphoribosyl)acetamidine <=> ADP + Orthophosphate + Aminoimidazole ribotide (R04208, EC 6.3.3.1). Catalysed by phosphoribosylformylglycinamidine cyclo-ligase: purM (BN389_17940).
6) Aminoimidazole ribotide => 5-Carboxyamino-1-(5-phospho-D-ribosyl)imidazole. ATP + Aminoimidazole ribotide + HCO3- <=> ADP + Orthophosphate + 5-Carboxyamino-1-(5-phospho-D-ribosyl)imidazole (R07404, EC 6.3.4.18). Catalysed by 5-(carboxyamino)imidazole ribonucleotide synthase: purK (BN389_18010).
7) 5-Carboxyamino-1-(5-phospho-D-ribosyl)imidazole <=> 1-(5-Phospho-D-ribosyl)-5-amino-4-imidazolecarboxylate (R07405, EC 5.4.99.18). Catalysed by 5-(carboxyamino)imidazole ribonucleotide mutase: purE (BN389_18020).
8) 1-(5-Phospho-D-ribosyl)-5-amino-4-imidazolecarboxylate <=> 1-(5'-Phosphoribosyl)-5-amino-4-(N-succinocarboxamide)-imidazole. ATP + 1-(5-Phospho-D-ribosyl)-5-amino-4-imidazolecarboxylate + L-Aspartate <=> ADP + Orthophosphate + 1-(5'-Phosphoribosyl)-5-amino-4-(N-succinocarboxamide)-imidazole (R04591, EC 6.3.2.6). Catalysed by phosphoribosylaminoimidazole-succinocarboxamide synthase: purC (BN389_17990).
9) 1-(5'-Phosphoribosyl)-5-amino-4-(N-succinocarboxamide)-imidazole <=> 1-(5'-Phosphoribosyl)-5-amino-4-imidazolecarboxamide. 1-(5'-Phosphoribosyl)-5-amino-4-(N-succinocarboxamide)-imidazole <=> Fumarate + 1-(5'-Phosphoribosyl)-5-amino-4-imidazolecarboxamide (R04559, EC 4.3.2.2). Catalysed by adenylosuccinate lyase: purB (BN389_18000).
10) 1-(5'-Phosphoribosyl)-5-amino-4-imidazolecarboxamide => 1-(5'-Phosphoribosyl)-5-formamido-4-imidazolecarboxamide. 10-Formyltetrahydrofolate + 1-(5'-Phosphoribosyl)-5-amino-4-imidazolecarboxamide <=> Tetrahydrofolate + 1-(5'-Phosphoribosyl)-5-formamido-4-imidazolecarboxamide (R04560, EC 2.1.2.3). Catalysed by phosphoribosylaminoimidazolecarboxamide formyltransferase / IMP cyclohydrolase: purH (BN389_17920).
11) 1-(5'-Phosphoribosyl)-5-formamido-4-imidazolecarboxamide <=> IMP. IMP + H2O <=> 1-(5'-Phosphoribosyl)-5-formamido-4-imidazolecarboxamide (R01127, EC 3.5.4.10). Catalysed by phosphoribosylaminoimidazolecarboxamide formyltransferase / IMP cyclohydrolase: purH.

## Guanine ribonucleotide biosynthesis, IMP => GDP,GTP (module M00050, complete in this genome)
1) IMP => Xanthosine 5'-phosphate. IMP + NAD+ + H2O <=> Xanthosine 5'-phosphate + NADH + H+ (R01130, EC 1.1.1.205). Catalysed by IMP dehydrogenase: IMPDH (BN389_01510), guaB (BN389_27340).
2) Xanthosine 5'-phosphate => GMP. ATP + Xanthosine 5'-phosphate + Ammonia <=> AMP + Diphosphate + GMP (R01230, EC 6.3.5.2). Catalysed by GMP synthase (glutamine-hydrolysing): guaA (BN389_11230). Alternatively: ATP + Xanthosine 5'-phosphate + L-Glutamine + H2O <=> AMP + Diphosphate + GMP + L-Glutamate (R01231, EC 6.3.5.2). Catalysed by GMP synthase (glutamine-hydrolysing): guaA.
3) GMP <=> GDP. ATP + GMP <=> ADP + GDP (R00332, EC 2.7.4.8). Catalysed by guanylate kinase: gmk (BN389_18520).
4) GDP <=> GTP. ATP + GDP <=> ADP + GTP (R00330, EC 2.7.4.6). Catalysed by nucleoside-diphosphate kinase: ndk (BN389_19540).

## Adenine ribonucleotide biosynthesis, IMP => ADP,ATP (module M00049, complete in this genome)
1) IMP => N6-(1,2-Dicarboxyethyl)-AMP. GTP + IMP + L-Aspartate <=> GDP + Orthophosphate + N6-(1,2-Dicarboxyethyl)-AMP (R01135, EC 6.3.4.4). Catalysed by adenylosuccinate synthase: purA (BN389_00660).
2) N6-(1,2-Dicarboxyethyl)-AMP => AMP. N6-(1,2-Dicarboxyethyl)-AMP <=> Fumarate + AMP (R01083, EC 4.3.2.2). Catalysed by adenylosuccinate lyase: purB.
3) AMP <=> ADP. ATP + AMP <=> 2 ADP (R00127, EC 2.7.4.3). Catalysed by adenylate kinase: adk (BN389_25710).
4) ADP <=> ATP. ATP + NDP <=> ADP + Nucleoside triphosphate (R00331, EC 2.7.4.6). Catalysed by nucleoside-diphosphate kinase: ndk.

## Deoxyribonucleotide biosynthesis, ADP/GDP/CDP/UDP => dATP/dGTP/dCTP/dUTP (module M00053, complete in this genome)
1) ADP => dADP. dADP + Thioredoxin disulfide + H2O <=> Thioredoxin + ADP (R02017, EC 1.17.4.1). Catalysed by ribonucleoside-diphosphate reductase alpha chain: nrdA (BN389_21880); ribonucleoside-diphosphate reductase beta chain: nrdB (BN389_21870).
2) dADP <=> dATP. ATP + dADP <=> ADP + dATP (R01137, EC 2.7.4.6). Catalysed by nucleoside-diphosphate kinase: ndk.
3) New starting compound: GDP => dGDP. dGDP + Thioredoxin disulfide + H2O <=> GDP + Thioredoxin (R02019, EC 1.17.4.1). Catalysed by ribonucleoside-diphosphate reductase alpha chain: nrdA; ribonucleoside-diphosphate reductase beta chain: nrdB.
4) dGDP <=> dGTP. ATP + dGDP <=> ADP + dGTP (R01857, EC 2.7.4.6). Catalysed by nucleoside-diphosphate kinase: ndk.
5) New starting compound: CDP => dCDP. dCDP + Thioredoxin disulfide + H2O <=> Thioredoxin + CDP (R02024, EC 1.17.4.1). Catalysed by ribonucleoside-diphosphate reductase alpha chain: nrdA; ribonucleoside-diphosphate reductase beta chain: nrdB.
6) dCDP => dCTP. ATP + dCDP <=> ADP + dCTP (R02326, EC 2.7.4.6). Catalysed by nucleoside-diphosphate kinase: ndk.
7) New starting compound: UDP => dUDP. dUDP + Thioredoxin disulfide + H2O <=> Thioredoxin + UDP (R02018, EC 1.17.4.1). Catalysed by ribonucleoside-diphosphate reductase alpha chain: nrdA; ribonucleoside-diphosphate reductase beta chain: nrdB.
8) dUDP => dUTP. ATP + dUDP <=> ADP + dUTP (R02331, EC 2.7.4.6). Catalysed by nucleoside-diphosphate kinase: ndk.

## Guanine ribonucleotide degradation, GMP => Urate (module M00959, partly present)
1) GMP => Guanosine. GMP + H2O <=> Guanosine + Orthophosphate (R01227, EC 3.1.3.5). Catalysed by 5'-nucleotidase: yhcR (BN389_01490).
2) Guanosine <=> Guanine. Guanosine + Orthophosphate <=> Guanine + alpha-D-Ribose 1-phosphate (R02147, EC 2.4.2.1). Catalysed by purine-nucleoside phosphorylase: punA (BN389_19780); purine-nucleoside phosphorylase: deoD (BN389_18810).
3) Guanine => Xanthine. Reaction R01676. No gene is listed for this step.
4) Xanthine => Urate. Reaction R02103 or R02107. No gene is listed for this step.

## Further reactions
  IMP => Inosine. IMP + H2O <=> Inosine + Orthophosphate (R01126, EC 3.1.3.5). Catalysed by 5'-nucleotidase: yhcR.
  AMP => Adenosine. AMP + H2O <=> Adenosine + Orthophosphate (R00183, EC 3.1.3.5). Catalysed by 5'-nucleotidase: yhcR.
  Inosine <=> Hypoxanthine. Inosine + Orthophosphate <=> Hypoxanthine + alpha-D-Ribose 1-phosphate (R01863, EC 2.4.2.1). Catalysed by purine-nucleoside phosphorylase: punA; purine-nucleoside phosphorylase: deoD.
  D-Ribose 5-phosphate => 5-Phospho-alpha-D-ribose 1-diphosphate. ATP + D-Ribose 5-phosphate <=> AMP + 5-Phospho-alpha-D-ribose 1-diphosphate (R01049, EC 2.7.6.1). Catalysed by ribose-phosphate pyrophosphokinase: prs1 (BN389_02130), prs2 (BN389_05470).
  1-(5'-Phosphoribosyl)-5-amino-4-imidazolecarboxamide <=> 5-Amino-4-imidazolecarboxyamide. 1-(5'-Phosphoribosyl)-5-amino-4-imidazolecarboxamide + Diphosphate <=> 5-Amino-4-imidazolecarboxyamide + 5-Phospho-alpha-D-ribose 1-diphosphate (R04378, EC 2.4.2.7). Catalysed by adenine phosphoribosyltransferase: apt (BN389_15490).
  Adenine => Hypoxanthine. Adenine + H2O <=> Hypoxanthine + Ammonia (R01244, EC 3.5.4.2). Catalysed by adenine deaminase: ade (BN389_17690).
  Hypoxanthine => IMP. IMP + Diphosphate <=> Hypoxanthine + 5-Phospho-alpha-D-ribose 1-diphosphate (R01132, EC 2.4.2.8). Catalysed by bifunctional protein TilS/HprT: tilS_hprT (BN389_02330).
  Adenine <=> Deoxyadenosine. Deoxyadenosine + Orthophosphate <=> Adenine + 2-Deoxy-D-ribose 1-phosphate (R02557, EC 2.4.2.1). Catalysed by purine-nucleoside phosphorylase: punA; purine-nucleoside phosphorylase: deoD.
  dAMP <=> dADP. ATP + dAMP <=> ADP + dADP (R01547, EC 2.7.4.3). Catalysed by adenylate kinase: adk.
  dAMP <=> Deoxyadenosine. dAMP + H2O <=> Deoxyadenosine + Orthophosphate (R02088, EC 3.1.3.5). Catalysed by 5'-nucleotidase: yhcR.
  Deoxyinosine <=> Hypoxanthine. Deoxyinosine + Orthophosphate <=> Hypoxanthine + 2-Deoxy-D-ribose 1-phosphate (R02748, EC 2.4.2.1). Catalysed by purine-nucleoside phosphorylase: punA; purine-nucleoside phosphorylase: deoD.
  AMP <=> Adenine. AMP + Diphosphate <=> Adenine + 5-Phospho-alpha-D-ribose 1-diphosphate (R00190, EC 2.4.2.7). Catalysed by adenine phosphoribosyltransferase: apt.
  Adenosine <=> Adenine. Adenosine + Orthophosphate <=> Adenine + alpha-D-Ribose 1-phosphate (R01561, EC 2.4.2.1). Catalysed by purine-nucleoside phosphorylase: punA; purine-nucleoside phosphorylase: deoD.
  Xanthine => Xanthosine 5'-phosphate. Xanthosine 5'-phosphate + Diphosphate <=> Xanthine + 5-Phospho-alpha-D-ribose 1-diphosphate (R02142, EC 2.4.2.22, 2.4.2.8). Catalysed by xanthine phosphoribosyltransferase: xpt (BN389_19100); bifunctional protein TilS/HprT: tilS_hprT.
  Xanthosine 5'-phosphate => Xanthosine. Xanthosine 5'-phosphate + H2O <=> Xanthosine + Orthophosphate (R02719, EC 3.1.3.5). Catalysed by 5'-nucleotidase: yhcR.
  Xanthosine <=> Xanthine. Xanthosine + Orthophosphate <=> Xanthine + alpha-D-Ribose 1-phosphate (R02297, EC 2.4.2.1). Catalysed by purine-nucleoside phosphorylase: punA; purine-nucleoside phosphorylase: deoD.
  Allantoate => (S)-Ureidoglycine. Allantoate + H2O <=> (S)-Ureidoglycine + Ammonia + CO2 (R02423, EC 3.5.3.9). Catalysed by allantoate deiminase: hyuC (BN389_05740).
  Carbamoyl phosphate => HCO3- + Ammonia. ATP + Ammonia + HCO3- <=> ADP + Carbamoyl phosphate + H2O (R00150, EC 2.7.2.2). Catalysed by carbamate kinase: arcC (BN389_00490).
  P1,P4-Bis(5'-adenosyl)tetraphosphate => ADP. P1,P4-Bis(5'-adenosyl)tetraphosphate + H2O <=> 2 ADP (R00125, EC 3.6.1.41). Catalysed by bis(5'-nucleosyl)-tetraphosphatase (symmetrical): yqeK (BN389_15120).
  ATP => dATP. ATP + Formate <=> dATP + CO2 + H2O (R11634, EC 1.1.98.6). Catalysed by ribonucleoside-triphosphate reductase (formate): nrdD (BN389_03020).
  Guanine => GMP. GMP + Diphosphate <=> Guanine + 5-Phospho-alpha-D-ribose 1-diphosphate (R01229, EC 2.4.2.22, 2.4.2.8). Catalysed by xanthine phosphoribosyltransferase: xpt; bifunctional protein TilS/HprT: tilS_hprT.
  dGTP => dGMP. dGTP + H2O <=> dGMP + Diphosphate (R01855, EC 3.6.1.-). Catalysed by XTP/dITP diphosphohydrolase: BN389_12570.
  dGMP <=> Deoxyguanosine. dGMP + H2O <=> Deoxyguanosine + Orthophosphate (R01968, EC 3.1.3.5). Catalysed by 5'-nucleotidase: yhcR.
  dGMP <=> dGDP. ATP + dGMP <=> ADP + dGDP (R02090, EC 2.7.4.8). Catalysed by guanylate kinase: gmk.
  N6-Succino-2-amino-2'-deoxyadenylate => dZMP. N6-Succino-2-amino-2'-deoxyadenylate <=> dZMP + Fumarate (R12851, EC 4.3.2.2). Catalysed by adenylosuccinate lyase: purB.
  dZMP => dZDP. dZMP + ATP <=> dZDP + ADP (R12852, EC 2.7.4.8). Catalysed by guanylate kinase: gmk.
  dZDP => dZTP. dZDP + ATP <=> dZTP + ADP (R12853, EC 2.7.4.6). Catalysed by nucleoside-diphosphate kinase: ndk.
  Deoxyguanosine <=> Guanine. Deoxyguanosine + Orthophosphate <=> Guanine + 2-Deoxy-D-ribose 1-phosphate (R01969, EC 2.4.2.1). Catalysed by purine-nucleoside phosphorylase: punA; purine-nucleoside phosphorylase: deoD.
  dGTP => Deoxyguanosine. dGTP + H2O <=> Deoxyguanosine + Triphosphate (R01856, EC 3.1.5.1). Catalysed by dGTPase: dgt (BN389_26220).
  GTP => Guanosine 3'-diphosphate 5'-triphosphate. ATP + GTP <=> AMP + Guanosine 3'-diphosphate 5'-triphosphate (R00429, EC 2.7.6.5). Catalysed by GTP diphosphokinase / guanosine-3',5'-bis(diphosphate) 3'-diphosphatase: relA (BN389_15480); GTP pyrophosphokinase: ywaC (BN389_08280), yjbM (BN389_09970).
  Guanosine 3',5'-bis(diphosphate) <=> GDP. Guanosine 3',5'-bis(diphosphate) + H2O <=> GDP + Diphosphate (R00336, EC 3.1.7.2). Catalysed by GTP diphosphokinase / guanosine-3',5'-bis(diphosphate) 3'-diphosphatase: relA.
  GTP => dGTP. GTP + Formate <=> dGTP + CO2 + H2O (R11633, EC 1.1.98.6). Catalysed by ribonucleoside-triphosphate reductase (formate): nrdD.
  IDP <=> ITP. ATP + IDP <=> ADP + ITP (R00722, EC 2.7.4.6). Catalysed by nucleoside-diphosphate kinase: ndk.
  ITP => IMP. ITP + H2O <=> IMP + Diphosphate (R00720, EC 3.6.1.66). Catalysed by XTP/dITP diphosphohydrolase: BN389_12570.
  ADP-ribose => D-Ribose 5-phosphate. ADP-ribose + H2O <=> AMP + D-Ribose 5-phosphate (R01054, EC 3.6.1.13, 3.6.1.-). Catalysed by ADP-ribose diphosphatase: nudF_2 (BN389_19910).
  alpha-D-Ribose 1-phosphate <=> D-Ribose 5-phosphate (R01057, EC 5.4.2.2, 5.4.2.7). Catalysed by phosphoglucomutase: pgcA_2 (BN389_24380); phosphopentomutase: deoB (BN389_19790).
  XTP => Xanthosine 5'-phosphate. XTP + H2O <=> Xanthosine 5'-phosphate + Diphosphate (R02720, EC 3.6.1.66). Catalysed by XTP/dITP diphosphohydrolase: BN389_12570.
  dIDP <=> dITP. ATP + dIDP <=> ADP + dITP (R03530, EC 2.7.4.6). Catalysed by nucleoside-diphosphate kinase: ndk.
  dITP => 2'-Deoxyinosine 5'-phosphate. dITP + H2O <=> 2'-Deoxyinosine 5'-phosphate + Diphosphate (R03531, EC 3.6.1.66). Catalysed by XTP/dITP diphosphohydrolase: BN389_12570.
  2',3'-Cyclic AMP => 3'-AMP. 2',3'-Cyclic AMP + H2O <=> 3'-AMP (R03537, EC 3.1.4.16). Catalysed by 2',3'-cyclic-nucleotide 2'-phosphodiesterase: ymdB (BN389_14270).
  2',3'-Cyclic GMP => Guanosine 3'-phosphate. 2',3'-Cyclic GMP + H2O <=> Guanosine 3'-phosphate (R05135, EC 3.1.4.16). Catalysed by 2',3'-cyclic-nucleotide 2'-phosphodiesterase: ymdB.

## Modules complete in this genome
  De novo purine biosynthesis, PRPP + glutamine => IMP (M00048)
  Adenine ribonucleotide biosynthesis, IMP => ADP,ATP (M00049)
  Guanine ribonucleotide biosynthesis, IMP => GDP,GTP (M00050)
  Deoxyribonucleotide biosynthesis, ADP/GDP/CDP/UDP => dATP/dGTP/dCTP/dUTP (M00053)
  PRPP biosynthesis, ribose-5P => PRPP (M00005)
